37915.26 (emmamglass/ProbioticsAndWomensHealth): One carbon pool by folate
Organism: Dietzia maris
15 reactions and 15 genes.
The model file names no subsystems; reactions are grouped by the subsystem or pathway that their identifiers have in BiGG, VMH, KEGG or MetaCyc, so a group may be only a fragment of its pathway.
Identifiers like dlu:A6035_10880 are KEGG genes, often of other species, which seem to stand in for this genome's matching genes.

- 5-Formyltetrahydrofolate + ATP => ADP + Phosphate + 5-10-Methenyltetrahydrofolate in the cytosol. 5-Formyltetrahydrofolate Cyclo-Ligase (EC 6.3.3.2), encoded by dlu:A6035_10880 or thep:DYI95_002260.
- N-Formyl-GAR + 2 H+ + Tetrahydrofolate <=> 5-10-Methenyltetrahydrofolate + GAR + H2O in the cytosol. N2-Formyl-N1-(5-phospho-D-ribosyl)glycinamide formyltransferase (EC 2.1.2.2), encoded by ery:CP97_11410 or dit:C3V38_03615 or dit:C3V38_01240.
- H+ + 10-Formyltetrahydrofolate <=> H2O + 5-10-Methenyltetrahydrofolate in the cytosol. Methenyltetrahydrofolate Cyclohydrolase (EC 3.5.4.9), encoded by dit:C3V38_10360.
- NADPH + 5-10-Methenyltetrahydrofolate <=> NADP + 5-10-Methylenetetrahydrofolate in the cytosol. Methylenetetrahydrofolate Dehydrogenase (Nadp+) (EC 1.5.1.5), encoded by dit:C3V38_10360.
- NADH + H+ + 5-10-Methylenetetrahydrofolate <=> NAD + 5-Methyltetrahydrofolate in the cytosol. 5-Methyltetrahydrofolate:Nad+ Oxidoreductase (EC 1.5.1.20), encoded by dlu:A6035_06385 or bbar:RHAL1_02630.
- NADPH + H+ + 5-10-Methylenetetrahydrofolate <=> NADP + 5-Methyltetrahydrofolate in the cytosol. 5,10-methylenetetrahydrofolate reductase (FADH)-(NADP) (EC 1.5.1.20), encoded by dlu:A6035_06385 or bbar:RHAL1_02630.
- H+ + 5-Formyltetrahydrofolate => H2O + 5-10-Methenyltetrahydrofolate in the cytosol. RXN-6321 (EC 2.1.2.10), encoded by age:AA314_08926 or dit:C3V38_11930.
- 10-Formyltetrahydrofolate + L-Methionyl-tRNA <=> Tetrahydrofolate + N-Formylmethionyl-tRNA + H+ in the cytosol. 10-Formyltetrahydrofolate:L-methionyl-tRNA N-formyltransferase (EC 2.1.2.9), encoded by tmr:Tmar_0918 or dit:C3V38_14170.
- Folate + 2 NADPH + 2 H+ <=> 2 NADP + Tetrahydrofolate in the cytosol. 5,6,7,8-Tetrahydrofolate:Nadp+ Oxidoreductase (EC 1.5.1.3), encoded by dpc:A6048_12115 or tmm:Tmari_1650.
- NADP + Tetrahydrofolate <=> NADPH + H+ + Dihydrofolate in the cytosol. 5,6,7,8-tetrahydrofolate:NADP+ oxidoreductase (EC 1.5.1.3), encoded by dpc:A6048_12115 or tmm:Tmari_1650.
- NAD + Dihydrofolate <=> NADH + H+ + Folate in the cytosol. Dihydrofolate:NAD+ oxidoreductase (EC 1.5.1.3), encoded by dpc:A6048_12115 or tmm:Tmari_1650.
- 2 NAD + Tetrahydrofolate <=> 2 NADH + 2 H+ + Folate in the cytosol. 5,6,7,8-Tetrahydrofolate:NAD+ oxidoreductase (EC 1.5.1.3), encoded by dpc:A6048_12115 or tmm:Tmari_1650.
- NADP + Dihydrofolate <=> NADPH + H+ + Folate in the cytosol. Dihydrofolate:NADP+ oxidoreductase (EC 1.5.1.3), encoded by dpc:A6048_12115 or tmm:Tmari_1650.
- NADH + H+ + Dihydrofolate <=> NAD + Tetrahydrofolate in the cytosol. 5,6,7,8-Tetrahydrofolate:NAD+ oxidoreductase (EC 1.5.1.3), encoded by dpc:A6048_12115 or tmm:Tmari_1650.
- ATP + Formate + Tetrahydrofolate <=> ADP + Phosphate + 10-Formyltetrahydrofolate in the cytosol. Formate--Tetrahydrofolate Ligase (EC 6.3.4.3), encoded by asac:ATHSA_0965.